# De Novo Triacylglycerol Biosynthesis TG(8:0/a-15:0/a-15:0) (SMP0110231, PW111274)

Organism: Bos taurus
Category: Metabolic

## Summary
A triglyceride (TG, triacylglycerol, TAG, or triacylglyceride) is an ester derived from glycerol and three fatty acids. Triglycerides are the main constituents of body fat in humans and other animals, as well as vegetable fat. They are also present in the blood to enable the bidirectional transference of adipose fat and blood glucose from the liver, and are a major component of human skin oils (Wikipedia). De novo biosynthesis of triglycerides is also known as the phosphatidic acid pathway, and it is mainly associated with the liver and adipose tissue. All membrane-localized enzymes are coloured dark green in the image. First, dihydroxyacetone phosphate (or glycerone phosphate) from glycolysis is used by the cytosolic enzyme glycerol-3-phosphate dehydrogenase [NAD(+)] to synthesize sn-glycerol 3-phosphate. Second, the mitochondrial outer membrane enzyme glycerol-3-phosphate acyltransferase esterifies an acyl-group to the sn-1 position of sn-glycerol 3-phosphate to form 1-acyl-sn-glycerol 3-phosphate (lysophosphatidic acid or LPA). The next three steps are localized to the endoplasmic reticulum membrane. The enzyme 1-acyl-sn-glycerol-3-phosphate acyltransferase converts LPA into phosphatidic acid (1,2-diacyl-sn-glycerol 3-phosphate) by esterifying an acyl-group to the sn-2 position of the glycerol backbone. Next, magnesium-dependent phosphatidate phosphatase catalyzes the conversion of phosphatidic acid into diacylglycerol. Last, the enzyme diacylglycerol O-acyltransferase synthesizes triacylglycerol from diacylglycerol and a fatty acyl-CoA.

## Reactions and transport
1. NADH + Dihydroxyacetone phosphate + Hydrogen Ion => NAD + Glycerol 3-phosphate; enzyme: Glycerol-3-phosphate dehydrogenase [NAD(+)], cytoplasmic (GPD1)
2. Octanoyl-CoA + Glycerol 3-phosphate => Coenzyme A + LPA(8:0/0:0); enzyme: Dihydroxyacetone phosphate acyltransferase (GNPAT)
3. Transport: LPA(8:0/0:0) [Mitochondrial Outer Membrane] => LPA(8:0/0:0) [Endoplasmic Reticulum Membrane]
4. LPA(8:0/0:0) + Anteisopentadecanoyl-CoA => Coenzyme A + PA(8:0/a-15:0); enzyme: 1-acyl-sn-glycerol-3-phosphate acyltransferase alpha (AGPAT1)
5. Water + PA(8:0/a-15:0) => DG(8:0/a-15:0/0:0) + Phosphate; enzyme: Lipin 1 (LPIN1)
6. Anteisopentadecanoyl-CoA + DG(8:0/a-15:0/0:0) => Coenzyme A + TG(8:0/a-15:0/a-15:0); enzyme: Diacylglycerol O-acyltransferase 1 (DGAT1)

## Linked pathways
Glycolysis via Dihydroxyacetone phosphate

## Proteins
Glycerol-3-phosphate dehydrogenase [NAD(+)], cytoplasmic (GPD1, Q5EA88); Dihydroxyacetone phosphate acyltransferase (GNPAT, A4IF87); Lipin 1 (LPIN1, E1BPE8); Diacylglycerol O-acyltransferase 1 (DGAT1, Q8MK44); 1-acyl-sn-glycerol-3-phosphate acyltransferase alpha (AGPAT1, Q95JH2)

## Metabolites
Anteisopentadecanoyl-CoA; Coenzyme A; DG(8:0/a-15:0/0:0); Dihydroxyacetone phosphate; Glycerol 3-phosphate; Hydrogen Ion; LPA(8:0/0:0); NAD; NADH; Octanoyl-CoA; PA(8:0/a-15:0); Phosphate; TG(8:0/a-15:0/a-15:0); Water